AGORA2 Yersinia pseudotuberculosis B 7194: Nucleotide sugar metabolism
Organism: Yersinia pseudotuberculosis B 7194
6 reactions and 10 genes.

- D-Glucose 1-phosphate + GTP + H+ → GDP-glucose + Diphosphate in the cytosol. GTP:alpha-D-glucose-1-phosphate guanylyltransferase, encoded by QZ34_RS08850 or kdsB [WP_002211314.1].
- CDP-3,6-dideoxy-D-glucose ⇌ CDP-3,6-dideoxy-D-mannose in the cytosol. CDP-3,6-dideoxy-D-glucose 2-epimerase, encoded by QZ34_RS16085.
- ADP + D-Glucose 1-phosphate + H+ ⇌ ADP alpha-D-glucoside(2-) + phosphate in the cytosol. ADP:glucose-1-phosphate adenylyltransferase, encoded by WP_002228227.1.
- dTTP + D-Glucose 1-phosphate + H+ → dTDP-glucose(2-) + Diphosphate in the cytosol. Glucose-1-Phosphate Thymidylyltransferase (EC 2.7.7.24), encoded by QZ34_RS16100 or rfbA [WP_002211983.1].
- dTDP-glucose(2-) → dTDP-4-dehydro-6-deoxy-alpha-D-glucose(2-) + H2O in the cytosol. DTDPglucose 4, 6-Dehydratase (EC 4.2.1.46), encoded by QZ34_RS16095 or WP_011191500.1.
- ATP + alpha-D-Ribose 5-phosphate ⇌ ADP + H+ + D-Ribose 1,5-bisphosphate in the cytosol. ATP:D-ribose-5-phosphate 1-phosphotransferase, encoded by QZ34_RS17660 or EL213_RS09765 [WP_002210659.1].

Genes: QZ34_RS08850, kdsB, QZ34_RS16085, WP_002228227.1, QZ34_RS16100, rfbA, QZ34_RS17660, EL213_RS09765, QZ34_RS16095, WP_011191500.1